GCF_964240515.1 (pascalaldo/bigg_models_data): Cofactor and Prosthetic Group Metabolism
Organism: an organism or community that the file does not name
7 reactions and 13 genes.
The model file names no subsystems; reactions are grouped by the subsystem or pathway that their identifiers have in BiGG, VMH, KEGG or MetaCyc, so a group may be only a fragment of its pathway.

1. ATP:GTP 3'-diphosphotransferase (GTPDPK_1), EC 2.7.6.5
   ATP + GTP => AMP + Guanosine 3'-diphosphate 5'-triphosphate + H+  (cytosol)
   Genes: CLOINNGCF_964240515_12095

2. NAD kinase (NADK_1)
   ATP + NAD+ => ADP + NADP+ + H+  (cytosol)
   Genes: CLOINNGCF_964240515_13240

3. Purine-nucleoside phosphorylase (PNP_1)
   Phosphate + N Ribosylnicotinamide <=> Nicotinamide + Alpha-D-Ribose 1-phosphate + H+  (cytosol)
   Genes: CLOINNGCF_964240515_05050

4. Staphyloferrin A Mediated Iron Acquisition (SMIA1)
   Fe2+ + Staphyloferrin A <=> Iron bound extracellular staphyloferrin A  (extracellular space)
   Genes: CLOINNGCF_964240515_00650

5. Staphyloferrin B Mediated Iron Acquisition (SMIB1)
   Fe2+ + Staphyloferrin B <=> Iron bound extracellular staphyloferrin B  (extracellular space)
   Genes: CLOINNGCF_964240515_00650

6. Hydrogen peroxide reductase (thioredoxin) (THIORDXi), EC 1.11.1.15, 1.11.1.16
   Hydrogen peroxide + Reduced thioredoxin => 2 H2O + Oxidized thioredoxin  (cytosol)
   Genes: CLOINNGCF_964240515_11725 or CLOINNGCF_964240515_15755 or CLOINNGCF_964240515_18790 or CLOINNGCF_964240515_20055 or CLOINNGCF_964240515_20145 or (CLOINNGCF_964240515_00720 and CLOINNGCF_964240515_11725) or (CLOINNGCF_964240515_02825 and CLOINNGCF_964240515_20055) or (CLOINNGCF_964240515_05580 and CLOINNGCF_964240515_20055) or (CLOINNGCF_964240515_18790 and CLOINNGCF_964240515_20055) or (CLOINNGCF_964240515_20055 and CLOINNGCF_964240515_20145)

7. Thiamine diphosphokinase (TMDPK_1)
   ATP + Thiamin => AMP + Thiamine diphosphate + H+  (cytosol)
   Genes: CLOINNGCF_964240515_07815

Genes: CLOINNGCF_964240515_12095, CLOINNGCF_964240515_13240, CLOINNGCF_964240515_05050, CLOINNGCF_964240515_00650, CLOINNGCF_964240515_11725, CLOINNGCF_964240515_15755, CLOINNGCF_964240515_18790, CLOINNGCF_964240515_20055, CLOINNGCF_964240515_20145, CLOINNGCF_964240515_00720, CLOINNGCF_964240515_02825, CLOINNGCF_964240515_05580, CLOINNGCF_964240515_07815